Ubiquinone and other terpenoid-quinone biosynthesis in Campylobacter coli 151 9
Subsystem of AGORA2 Campylobacter coli 151 9, a genome-scale metabolic model of Campylobacter coli 151 9, version 2.01. It holds 19 reactions and 8 genes.

- 2-Demethylmenaquinone 8 + S-Adenosyl-L-methionine ⇌ S-Adenosyl-L-homocysteine + H+ + Menaquinone 8 in the cytosol. S-adenosylmethione:2-demthylmenaquinone methyltransferase (menaquinone 8), encoded by 887285.3.295.peg. MetaNetX MNXR68360.
- chorismate → 3-[(1-Carboxyvinyl)oxy]benzoate + H2O in the cytosol. Chorismate dehydratase, encoded by 887285.3.1108.peg.
- 3-[(1-Carboxyvinyl)oxy]benzoate + S-Adenosyl-L-methionine + H2O → 6-Amino-6-deoxyfutalosine + Bicarbonate + L-methionine in the cytosol. Aminodeoxyfutalosine synthase, encoded by 887285.3.1386.peg.
- 6-Amino-6-deoxyfutalosine + H2O → Futalosinate + Ammonium in the cytosol. Aminodeoxyfutalosine deaminase, encoded by 887285.3.1320.peg.
- Futalosinate + H2O → Dehypoxanthine futalosinate + Hypoxanthine in the cytosol. Futalosine hydrolase, encoded by 887285.3.1320.peg.
- S-Adenosyl-L-methionine + Dehypoxanthine futalosinate → Cyclic dehypoxanthine futalosine + 5-Deoxyadenosine + H+ + L-methionine in the cytosol. Dehypoxanthine futalosine:S-adenosyl-L-methionine oxidoreductase (cyclizing), encoded by 887285.3.350.peg.
- Cyclic dehypoxanthine futalosine → 1,4-dihydroxy-6-naphthoate + D-Glyceraldehyde in the cytosol. 1,4-dihydroxy-6-naphthoate synthase (predicted reaction), encoded by 887285.3.1291.peg.
- 1,4-dihydroxy-6-naphthoate + H+ + all-trans-Octaprenyl diphosphate → 2-Demethylmenaquinol 8 + CO2 + Diphosphate in the cytosol. 1,4-dihydroxy-6-naphthoate octaprenyltransferase (predicted reaction), encoded by 887285.3.430.peg or 887285.3.1055.peg.
- 2-Demethylmenaquinol 8 + S-Adenosyl-L-methionine → S-Adenosyl-L-homocysteine + H+ + Menaquinol 8 in the cytosol. S-adenosylmethione:2-demthylmenaquinole methyltransferase (menaquinone 8) (EC 2.1.1.163), no gene assigned. MetaNetX MNXR710.
- 6-Amino-6-deoxyfutalosine + H2O → Adenine + Dehypoxanthine futalosinate + H+ in the cytosol. Aminodeoxyfutalosine nucleosidase, encoded by 887285.3.1320.peg.
- chorismate → 4-hydroxybenzoate + Pyruvate in the cytosol. Chorismate pyruvate lyase (EC 4.1.3.40), no gene assigned. MetaNetX MNXR1161.
- 4-hydroxybenzoate + all-trans-Octaprenyl diphosphate → 3-Octaprenyl-4-hydroxybenzoate + Diphosphate in the cytosol. Hydroxybenzoate octaprenyltransferase (EC 2.5.1.39), no gene assigned. MetaNetX MNXR55621.
- 3-Octaprenyl-4-hydroxybenzoate + H+ → 2-Octaprenylphenol + CO2 in the cytosol. Octaprenyl-hydroxybenzoate decarboxylase (EC 4.1.1.-), no gene assigned. MetaNetX MNXR3978.
- 2-Octaprenylphenol + 2 ATP + 3 H2O + NAD+ → 2-Octaprenyl-6-hydroxyphenol + 2 ADP + 3 H+ + NADH + 2 phosphate in the cytosol. 2-Octaprenylphenol hydroxylase (anaerobic), no gene assigned. MetaNetX MNXR3981.
- 2-Octaprenyl-6-hydroxyphenol + S-Adenosyl-L-methionine → 2-Octaprenyl-6-methoxyphenol + S-Adenosyl-L-homocysteine + H+ in the cytosol. 2-octaprenyl-6-hydroxyphenol methylase (EC 2.1.1.222, 2.1.1.64), no gene assigned. MetaNetX MNXR3953.
- 2-Octaprenyl-6-methoxyphenol + 2 ATP + 3 H2O + NAD+ → 2-Octaprenyl-6-methoxy-1,4-benzoquinol + 2 ADP + 3 H+ + NADH + 2 phosphate in the cytosol. 2-octaprenyl-6-methoxyphenol hydroxylase (anaerobic) (EC 1.14.13.-), no gene assigned.
- 2-Octaprenyl-6-methoxy-1,4-benzoquinol + S-Adenosyl-L-methionine → 2-Octaprenyl-3-methyl-6-methoxy- 1,4-benzoquinol + S-Adenosyl-L-homocysteine + H+ in the cytosol. 2-Octaprenyl-6-methoxy-benzoquinol methylase (EC 2.1.1.201), no gene assigned. MetaNetX MNXR69584.
- 2-Octaprenyl-3-methyl-6-methoxy- 1,4-benzoquinol + 2 ATP + 3 H2O + NAD+ → 2-Octaprenyl-3-methyl-5-hydroxy-6-methoxy-1,4-benzoquinol + 2 ADP + 3 H+ + NADH + 2 phosphate in the cytosol. 2-Octaprenyl-3-methyl-6-methoxy-1,4-benzoquinol hydroxylase (anaerobic) (EC 1.14.13.-), no gene assigned. MetaNetX MNXR69587.
- 2-Octaprenyl-3-methyl-5-hydroxy-6-methoxy-1,4-benzoquinol + S-Adenosyl-L-methionine → S-Adenosyl-L-homocysteine + H+ + Ubiquinol-8 in the cytosol. 3-Dimethylubiquinonol 3-methyltransferase (EC 2.1.1.64), no gene assigned. MetaNetX MNXR1632.